AGORA2 Enterococcus faecium VAN 342: Drug metabolism
Organism: Enterococcus faecium VAN 342
4 reactions and 2 genes.

1. Chloramphenicol Microbiota nitroreduction (CAP_NR)
   Chloramphenicol + H+ + NADPH <-> H2O + NADP+ + Nitrosochloramphenicol  (cytosol)
   Genes: 1157470.3.1020.peg

2. Clonazepam Microbiota nitroreduction (CZP_NR)
   Clonazepam + 3 H+ + 3 NADPH <-> 7-Aminoclonazepam + 2 H2O + 3 NADP+  (cytosol)
   Genes: 1157470.3.1020.peg

3. Cytidine Deaminase (Gemcitabine) (DFDCYTDD)
   Gemcitabine + H2O + H+ -> 2,2-Difluorodeoxyuridine + Ammonium  (cytosol)
   Genes: 1157470.3.57.peg

4. Nitrazepam Microbiota nitroreduction (NZP_NR)
   3 H+ + 3 NADPH + Nitrazepam, Benzalin, Neozepam <-> 7-Amino Nitrozepam + 2 H2O + 3 NADP+  (cytosol)
   Genes: 1157470.3.1020.peg

Genes: 1157470.3.1020.peg, 1157470.3.57.peg